A KEGG organism pathway
Organism: Bacillus cereus biovar anthracis CI (Prokaryotes > Bacteria > Bacilli > Bacillus) (part 5 of 8)
Genes are placed on KEGG's reference pathway by orthology. The organism may not use every step.

## Reaction sequence 70
Step 3: Succinate semialdehyde <=> Succinate. Succinate semialdehyde + NAD+ + H2O <=> Succinate + NADH + H+ (R00713, EC 1.2.1.16). Catalysed by succinate-semialdehyde dehydrogenase / glutarate-semialdehyde dehydrogenase: gadD (BACI_c03730). Alternatively: Succinate semialdehyde + NADP+ + H2O <=> Succinate + NADPH + H+ (R00714, EC 1.2.1.16, 1.2.1.79). Catalysed by succinate-semialdehyde dehydrogenase / glutarate-semialdehyde dehydrogenase: gadD.

## Reaction sequence 71 (genes listed for only part of it)
Step 1: Pyruvate <=> (R)-2-Methylmalate. Reaction R07399. No gene is listed for this step.
Step 2: (R)-2-Methylmalate <=> 2-Methylmaleate. (R)-2-Methylmalate <=> 2-Methylmaleate + H2O (R03896, EC 4.2.1.35). Catalysed by 3-isopropylmalate/(R)-2-methylmalate dehydratase large subunit: leuC; 3-isopropylmalate/(R)-2-methylmalate dehydratase small subunit: leuD.
Step 3: 2-Methylmaleate <=> D-erythro-3-Methylmalate. 2-Methylmaleate + H2O <=> D-erythro-3-Methylmalate (R03898, EC 4.2.1.35). Catalysed by 3-isopropylmalate/(R)-2-methylmalate dehydratase large subunit: leuC; 3-isopropylmalate/(R)-2-methylmalate dehydratase small subunit: leuD.
Step 4: D-erythro-3-Methylmalate <=> 2-Oxobutanoate. 2-Oxobutanoate + CO2 + NADH + H+ <=> D-erythro-3-Methylmalate + NAD+ (R00994, EC 1.1.1.85). Catalysed by 3-isopropylmalate dehydrogenase: leuB.

## Reaction sequence 72 (genes listed for only part of it)
Step 1: 3-Phospho-D-glycerate <=> 3-Phosphonooxypyruvate. 3-Phospho-D-glycerate + NAD+ <=> 3-Phosphonooxypyruvate + NADH + H+ (R01513, EC 1.1.1.95). Catalysed by D-3-phosphoglycerate dehydrogenase / 2-oxoglutarate reductase: BACI_c32170.
Step 2: 3-Phosphonooxypyruvate <=> O-Phospho-L-serine. O-Phospho-L-serine + 2-Oxoglutarate <=> 3-Phosphonooxypyruvate + L-Glutamate (R04173, EC 2.6.1.52). Catalysed by phosphoserine aminotransferase: BACI_c32180.
Step 3: O-Phospho-L-serine <=> L-Serine. Reaction R00582. No gene is listed for this step.

## Reaction sequence 73 (genes listed for only part of it)
Step 1: Triacylglycerol <=> 1,2-Diacyl-sn-glycerol. Triacylglycerol + H2O <=> 1,2-Diacyl-sn-glycerol + Fatty acid (R02250, EC 3.1.1.3). Catalysed by triacylglycerol lipase: lipA1 (BACI_c25860), BACI_c48670.
Step 2: 1,2-Diacyl-sn-glycerol <=> 1-Acylglycerol. 1,2-Diacyl-sn-glycerol + H2O <=> 1-Acylglycerol + Fatty acid (R02687, EC 3.1.1.3). Catalysed by triacylglycerol lipase: lipA1, BACI_c48670.
Step 3: 1-Acylglycerol <=> Glycerol. Reaction R01351. No gene is listed for this step.

## Reaction sequence 74
Step 1: Starch <=> D-Glucose 1-phosphate. Starch + Orthophosphate <=> Amylose + D-Glucose 1-phosphate (R02111, EC 2.4.1.1). Catalysed by glycogen phosphorylase: glgP (BACI_c48690); pullulanase: pulA (BACI_c26940), amyX (BACI_c46990).
Step 2: D-Glucose 1-phosphate <=> D-Glucose 6-phosphate (R08639, EC 5.4.2.2). Catalysed by phosphoglucomutase: BACI_c49270.

## Reaction sequence 75 (genes listed for only part of it)
Step 1: GMP <=> Guanosine. GMP + H2O <=> Guanosine + Orthophosphate (R01227, EC 3.1.3.5). Catalysed by 5'-nucleotidase: BACI_c40690, BACI_c49820; 5'-nucleotidase / UDP-sugar diphosphatase: yhcR.
Step 2: Guanosine <=> Guanine. Guanosine + Orthophosphate <=> Guanine + alpha-D-Ribose 1-phosphate (R02147, EC 2.4.2.1). Catalysed by purine-nucleoside phosphorylase: deoD2; purine-nucleoside phosphorylase: deoD1; purine-nucleoside/S-methyl-5'-thioadenosine phosphorylase / adenosine deaminase: BACI_c38570.
Step 3: Guanine <=> Xanthine. Reaction R01676. No gene is listed for this step.
Step 4: Xanthine <=> Urate. Reaction R02103 or R02107. No gene is listed for this step.

## Reaction sequence 76 (genes listed for only part of it)
Step 1: D-Glucose 1-phosphate <=> CDP-glucose. CTP + D-Glucose 1-phosphate <=> Diphosphate + CDP-glucose (R00956, EC 2.7.7.33). Catalysed by glucose-1-phosphate cytidylyltransferase: BACI_c33210.
Step 2: CDP-glucose <=> CDP-4-dehydro-6-deoxy-D-glucose. CDP-glucose <=> CDP-4-dehydro-6-deoxy-D-glucose + H2O (R02426, EC 4.2.1.45). Catalysed by CDP-glucose 4,6-dehydratase: BACI_c33220.
Step 3: CDP-4-dehydro-6-deoxy-D-glucose <=> CDP-4-dehydro-3,6-dideoxy-D-glucose. Reaction R03391 or R03392. No gene is listed for this step.
Step 4: CDP-4-dehydro-3,6-dideoxy-D-glucose <=> CDP-abequose. Reaction R08711. No gene is listed for this step.

## Reaction sequence 77 (genes listed for only part of it)
Step 1: D-Mannose <=> D-Mannose 6-phosphate. Reaction R01326. No gene is listed for this step.
Step 2: D-Mannose 6-phosphate <=> D-Mannose 1-phosphate (R01818, EC 5.4.2.8). Catalysed by mannose-1-phosphate guanylyltransferase / phosphomannomutase: BACI_c42370.
Step 3: D-Mannose 1-phosphate <=> GDP-mannose. GTP + D-Mannose 1-phosphate <=> Diphosphate + GDP-mannose (R00885, EC 2.7.7.13). Catalysed by mannose-1-phosphate guanylyltransferase / phosphomannomutase: BACI_c42370.

## Further reactions
Propenoyl-CoA <=> Propanoyl-CoA. Propanoyl-CoA + NADP+ <=> Propenoyl-CoA + NADPH + H+ (R00919, EC 1.3.1.-). Catalysed by acrylyl-CoA reductase (NADPH): BACI_c08140.
(S)-Methylmalonyl-CoA <=> (R)-Methylmalonyl-CoA. (R)-Methylmalonyl-CoA <=> (S)-Methylmalonyl-CoA (R02765, EC 5.1.99.1). Catalysed by methylmalonyl-CoA/ethylmalonyl-CoA epimerase: BACI_c18950.
Catechol <=> 2-Hydroxymuconate semialdehyde. Catechol + Oxygen <=> 2-Hydroxymuconate semialdehyde (R00816, EC 1.13.11.2). Catalysed by catechol 2,3-dioxygenase: BACI_c34760, BACI_c43460.
2-Hydroxymuconate <=> gamma-Oxalocrotonate (R03966, EC 5.3.2.6). Catalysed by 4-oxalocrotonate tautomerase: BACI_c33540, BACI_c53720.
Acetaldehyde <=> Acetyl-CoA. Acetaldehyde + CoA + NAD+ <=> Acetyl-CoA + NADH + H+ (R00228, EC 1.2.1.10). Catalysed by acetaldehyde dehydrogenase / alcohol dehydrogenase: BACI_c43570.
4-Methylcatechol <=> 2-Hydroxy-5-methyl-cis,cis-muconic semialdehyde. 4-Methylcatechol + Oxygen <=> 2-Hydroxy-5-methyl-cis,cis-muconic semialdehyde (R05295, EC 1.13.11.2). Catalysed by catechol 2,3-dioxygenase: BACI_c34760, BACI_c43460.
2-Hydroxy-5-methyl-cis,cis-muconate <=> 2-Oxo-5-methyl-cis-muconate (R05389, EC 5.3.2.6). Catalysed by 4-oxalocrotonate tautomerase: BACI_c33540, BACI_c53720.
3-Oxo-OPC8-CoA <=> OPC6-CoA. OPC6-CoA + Acetyl-CoA <=> CoA + 3-Oxo-OPC8-CoA (R07891, EC 2.3.1.16). Catalysed by acetyl-CoA acyltransferase: acaB.
3-Oxo-OPC6-CoA <=> OPC4-CoA. OPC4-CoA + Acetyl-CoA <=> CoA + 3-Oxo-OPC6-CoA (R07895, EC 2.3.1.16). Catalysed by acetyl-CoA acyltransferase: acaB.
3-Oxo-OPC4-CoA <=> (+)-7-Isojasmonic acid CoA. (+)-7-Isojasmonic acid CoA + Acetyl-CoA <=> CoA + 3-Oxo-OPC4-CoA (R07899, EC 2.3.1.16). Catalysed by acetyl-CoA acyltransferase: acaB.
Pyruvate <=> Oxaloacetate. ATP + Pyruvate + HCO3- <=> ADP + Orthophosphate + Oxaloacetate (R00344, EC 6.4.1.1). Catalysed by pyruvate carboxylase: pyc (BACI_c39040).
Acetoacetyl-CoA <=> (R)-3-Hydroxybutanoyl-CoA. (R)-3-Hydroxybutanoyl-CoA + NADP+ <=> Acetoacetyl-CoA + NADPH + H+ (R01977, EC 1.1.1.36). Catalysed by acetoacetyl-CoA reductase: fabG2 (BACI_c13500).
(R)-3-Hydroxybutanoyl-CoA <=> Crotonoyl-CoA. (R)-3-Hydroxybutanoyl-CoA <=> Crotonoyl-CoA + H2O (R03027, EC 4.2.1.55). Catalysed by 3-hydroxybutyryl-CoA dehydratase: dehydratase (BACI_c13460).
(2S)-Ethylmalonyl-CoA <=> (2R)-Ethylmalonyl-CoA (R09979, EC 5.1.99.1). Catalysed by methylmalonyl-CoA/ethylmalonyl-CoA epimerase: BACI_c18950.
2-Oxoglutarate <=> L-Glutamate. L-Glutamate + NADP+ + H2O <=> 2-Oxoglutarate + Ammonia + NADPH + H+ (R00248, EC 1.4.1.13). Catalysed by glutamate synthase (NADPH) large chain: gltB (BACI_c05210).
D-Erythrose 4-phosphate + Glycerone phosphate <=> Sedoheptulose 1,7-bisphosphate. Sedoheptulose 1,7-bisphosphate <=> Glycerone phosphate + D-Erythrose 4-phosphate (R01829, EC 4.1.2.13). Catalysed by fructose-bisphosphate aldolase, class II: fbaA, BACI_c53300.
5-Aminopentanoate <=> 5-Oxopentanoate. 5-Aminopentanoate + 2-Oxoglutarate <=> 5-Oxopentanoate + L-Glutamate (R02274, EC 2.6.1.48). Catalysed by 4-aminobutyrate aminotransferase / (S)-3-amino-2-methylpropionate transaminase / 5-aminovalerate transaminase: gabT.
5-Oxopentanoate <=> Glutarate. 5-Oxopentanoate + NAD+ + H2O <=> Glutarate + NADH + H+ (R02401, EC 1.2.1.20). Catalysed by succinate-semialdehyde dehydrogenase / glutarate-semialdehyde dehydrogenase: gadD.
L-Lysine <=> D-Lysine (R00460, EC 5.1.1.10). Catalysed by amino-acid racemase: racD (BACI_c21800), BACI_c47520.
Hydroxypyruvate <=> D-Glycerate. D-Glycerate + NAD+ <=> Hydroxypyruvate + NADH + H+ (R01388, EC 1.1.1.81). Catalysed by glyoxylate/hydroxypyruvate/2-ketogluconate reductase: BACI_c49100.
D-Glycerate <=> 2-Phospho-D-glycerate. D-Glycerate + ATP <=> 2-Phospho-D-glycerate + ADP (R08572, EC 2.7.1.165). Catalysed by glycerate 2-kinase: garK (BACI_c01920), BACI_c21660.
2-Phosphoglycolate <=> Glycolate. 2-Phosphoglycolate + H2O <=> Glycolate + Orthophosphate (R01334, EC 3.1.3.18). Catalysed by phosphoglycolate phosphatase: BACI_c03700, gph1 (BACI_c21770), gph2 (BACI_c21880).
Glycolate + Oxygen <=> Glyoxylate + Hydrogen peroxide (R00475, EC 1.1.3.15). Catalysed by glycolate dehydrogenase FAD-linked subunit: glcD (BACI_c13300); glycolate dehydrogenase iron-sulfur subunit: glcF (BACI_c13290).
Hydroxypyruvate <=> D-Glycerate. D-Glycerate + NADP+ <=> Hydroxypyruvate + NADPH + H+ (R01392, EC 1.1.1.79, 1.1.1.81). Catalysed by glyoxylate/hydroxypyruvate/2-ketogluconate reductase: BACI_c49100.
Uridine <=> alpha-D-Ribose 1-phosphate. Uridine + Orthophosphate <=> Uracil + alpha-D-Ribose 1-phosphate (R01876, EC 2.4.2.2). Catalysed by pyrimidine-nucleoside phosphorylase: pyn' (BACI_c18820), pdp (BACI_c40550).
D-Ribulose 1-phosphate <=> Glycerone phosphate. D-Ribulose 1-phosphate <=> Glycerone phosphate + Glycolaldehyde (R12696, EC 4.1.2.17). Catalysed by L-fuculose-phosphate aldolase: fucA (BACI_c03950).
2-Methoxy-6-all-trans-polyprenyl-1,4-benzoquinol <=> 5-Methoxy-2-methyl-3-(all-trans-polyprenyl)benzene-1,4-diol. S-Adenosyl-L-methionine + 2-Methoxy-6-all-trans-polyprenyl-1,4-benzoquinol <=> S-Adenosyl-L-homocysteine + 5-Methoxy-2-methyl-3-(all-trans-polyprenyl)benzene-1,4-diol (R09737, EC 2.1.1.201). Catalysed by demethylmenaquinone methyltransferase / 2-methoxy-6-polyprenyl-1,4-benzoquinol methylase: menG.
UDP-glucose <=> UDP-glucuronate. UDP-glucose + H2O + 2 NAD+ <=> UDP-glucuronate + 2 NADH + 2 H+ (R00286, EC 1.1.1.22). Catalysed by UDPglucose 6-dehydrogenase: ugd (BACI_c51860), BACI_pCIXO101150.
Cob(II)yrinate a,c diamide <=> Adenosyl cobyrinate a,c diamide. 2 ATP + 2 Cob(II)yrinate a,c diamide + [Reduced NADPH---hemoprotein reductase] <=> 2 Triphosphate + 2 Adenosyl cobyrinate a,c diamide + [Oxidized NADPH---hemoprotein reductase] (R12184, EC 2.5.1.17). Catalysed by cob(I)alamin adenosyltransferase: BACI_c15220.
(3S)-3-Hydroxyadipyl-CoA <=> 3-Oxoadipyl-CoA. (3S)-3-Hydroxyadipyl-CoA + NAD+ <=> 3-Oxoadipyl-CoA + NADH + H+ (R06941, EC 1.1.1.157). Catalysed by 3-hydroxybutyryl-CoA dehydrogenase: hbd (BACI_c53380).
3-Oxoadipyl-CoA <=> Succinyl-CoA. Succinyl-CoA + Acetyl-CoA <=> CoA + 3-Oxoadipyl-CoA (R00829, EC 2.3.1.16). Catalysed by acetyl-CoA acyltransferase: acaB.
L-Galactose <=> L-Galactono-1,4-lactone. L-Galactose + NAD+ <=> L-Galactono-1,4-lactone + NADH + H+ (R07675, EC 1.1.1.122). Catalysed by D-threo-aldose 1-dehydrogenase: BACI_c33680, BACI_c48240.
Oxaloacetate <=> L-Aspartate. L-Aspartate + 2-Oxoglutarate <=> Oxaloacetate + L-Glutamate (R00355, EC 2.6.1.1). Catalysed by aspartate aminotransferase: aspB1.
N-Acetyl-L-citrulline <=> L-Citrulline. N-Acetyl-L-citrulline + H2O <=> Acetate + L-Citrulline (R09107, EC 3.5.1.16). Catalysed by acetylornithine deacetylase: argE2.
Anthraniloyl-CoA <=> 2-Methylquinolin-4-ol. Anthraniloyl-CoA + 2 Malonyl-CoA <=> 2-Methylquinolin-4-ol + 3 CO2 + 3 CoA (R12049, EC 2.3.1.-). Catalysed by acyl carrier protein: BACI_c38030.
Indoleglycerol phosphate <=> Indole. Indoleglycerol phosphate <=> Indole + D-Glyceraldehyde 3-phosphate (R02340, EC 4.2.1.20). Catalysed by tryptophan synthase alpha chain: trpA; tryptophan synthase beta chain: trpB.
2,3,4,5-Tetrahydrodipicolinate <=> LL-2,6-Diaminoheptanedioate. LL-2,6-Diaminoheptanedioate + 2-Oxoglutarate <=> 2,3,4,5-Tetrahydrodipicolinate + L-Glutamate + H2O (R07613, EC 2.6.1.83). Catalysed by LL-diaminopimelate aminotransferase: aspB2 (BACI_c28640).
Acetate <=> Acetyl-CoA. ATP + Acetate + CoA <=> AMP + Diphosphate + Acetyl-CoA (R00235, EC 6.2.1.1). Catalysed by acetyl-CoA synthetase: acs (BACI_c25230), acsA1 (BACI_c46410), acsA2 (BACI_c46610).
5,10-Methylenetetrahydrofolate <=> 5-Methyltetrahydrofolate. 5-Methyltetrahydrofolate + NAD+ <=> 5,10-Methylenetetrahydrofolate + NADH + H+ (R07168, EC 1.5.1.54). Catalysed by methionine synthase / methylenetetrahydrofolate reductase (NADH): metE2.
2-Oxo-3-hydroxy-4-phosphobutanoate <=> O-Phospho-4-hydroxy-L-threonine. O-Phospho-4-hydroxy-L-threonine + 2-Oxoglutarate <=> 2-Oxo-3-hydroxy-4-phosphobutanoate + L-Glutamate (R05085, EC 2.6.1.52). Catalysed by phosphoserine aminotransferase: BACI_c32180.
L-4-Hydroxyphenylglycine + L-Arginine + L-Serine <=> Nocardicin G. 5 ATP + 3 L-4-Hydroxyphenylglycine + L-Arginine + L-Serine + H2O <=> 5 AMP + 5 Diphosphate + Nocardicin G + L-4-Hydroxyphenylglycyl-L-arginine (R10880). Catalysed by MbtH protein: mbtH (BACI_c23180).
2-Dehydro-3-deoxy-D-gluconate <=> 2-Dehydro-3-deoxy-6-phospho-D-gluconate. ATP + 2-Dehydro-3-deoxy-D-gluconate <=> ADP + 2-Dehydro-3-deoxy-6-phospho-D-gluconate (R01541, EC 2.7.1.45). Catalysed by 2-dehydro-3-deoxygluconokinase: kdgK (BACI_c48500).
D-Glyceraldehyde 3-phosphate <=> 3-Phospho-D-glycerate. D-Glyceraldehyde 3-phosphate + NADP+ + H2O <=> 3-Phospho-D-glycerate + NADPH + H+ (R01058, EC 1.2.1.9). Catalysed by glyceraldehyde-3-phosphate dehydrogenase (NADP+): gapN (BACI_c08970).
Thiamin monophosphate <=> Thiamine. Thiamin monophosphate + H2O <=> Thiamine + Orthophosphate (R02135, EC 3.1.3.1, 3.1.3.100). Catalysed by alkaline phosphatase: phoB, BACI_c43320; ribosome biogenesis GTPase / thiamine phosphate phosphatase: yloQ (BACI_c19810), BACI_c38140.
Thiamine <=> Thiamin diphosphate. ATP + Thiamine <=> AMP + Thiamin diphosphate (R00619, EC 2.7.6.2). Catalysed by thiamine pyrophosphokinase: BACI_c38120.
2-trans,6-trans-Farnesal <=> Farnesoic acid. 2-trans,6-trans-Farnesal + NAD+ + H2O <=> Farnesoic acid + NADH + H+ (R08146, EC 1.2.1.3). Catalysed by aldehyde dehydrogenase (NAD+): BACI_c13180, aldA, dhaS.
L-Threonine <=> 2-Oxobutanoate. L-Threonine <=> 2-Oxobutanoate + Ammonia (R00996, EC 4.3.1.19). Catalysed by threonine dehydratase: ilvA (BACI_c18400), tdcB (BACI_c24110).
7,8-Dihydroneopterin 3'-triphosphate <=> 6-Pyruvoyltetrahydropterin. 7,8-Dihydroneopterin 3'-triphosphate <=> 6-Pyruvoyltetrahydropterin + Triphosphate (R04286, EC 4.2.3.12). Catalysed by 6-pyruvoyltetrahydropterin/6-carboxytetrahydropterin synthase: ygcM.
(2S)-3-Sulfolactaldehyde <=> (S)-3-Sulfolactate. (2S)-3-Sulfolactaldehyde + NADP+ + H2O <=> (S)-3-Sulfolactate + NADPH + H+ (R11678, EC 1.2.1.97). Catalysed by 3-sulfolactaldehyde dehydrogenase: gabD (BACI_c22510).
Ammonia <=> L-Glutamine. ATP + L-Glutamate + Ammonia <=> ADP + Orthophosphate + L-Glutamine (R00253, EC 6.3.1.2). Catalysed by glutamine synthetase: glnA (BACI_c36540).
(2R)-3-Sulfolactate <=> 3-Sulfopyruvate. (2R)-3-Sulfolactate + NAD+ <=> 3-Sulfopyruvate + NADH + H+ (R07136, EC 1.1.1.37). Catalysed by malate dehydrogenase: mdh1.
L-Arginine <=> L-Ornithine + Urea. L-Arginine + H2O <=> L-Ornithine + Urea (R00551, EC 3.5.3.1). Catalysed by arginase: rocF (BACI_c01930).
Propanoyl-CoA <=> Propenoyl-CoA. Electron-transferring flavoprotein + Propanoyl-CoA <=> Reduced electron-transferring flavoprotein + Propenoyl-CoA (R04432, EC 1.3.8.1). Catalysed by butyryl-CoA dehydrogenase: BACI_c53360.
3-Oxopropanoate <=> Acetyl-CoA. 3-Oxopropanoate + CoA + NAD+ <=> Acetyl-CoA + CO2 + NADH + H+ (R00705, EC 1.2.1.18, 1.2.1.27). Catalysed by malonate-semialdehyde dehydrogenase (acetylating) / methylmalonate-semialdehyde dehydrogenase: mmsA (BACI_c23010), iolA (BACI_c24820).
3-Oxopropanoate <=> Acetyl-CoA. 3-Oxopropanoate + CoA + NADP+ <=> Acetyl-CoA + CO2 + NADPH + H+ (R00706, EC 1.2.1.18). Catalysed by malonate-semialdehyde dehydrogenase (acetylating) / methylmalonate-semialdehyde dehydrogenase: mmsA, iolA.
O-Phospho-L-homoserine <=> L-Threonine. O-Phospho-L-homoserine + H2O <=> L-Threonine + Orthophosphate (R01466, EC 4.2.3.1). Catalysed by threonine synthase: thrC (BACI_c19430).
Acetoacetate <=> (R)-3-Hydroxybutanoate. (R)-3-Hydroxybutanoate + NAD+ <=> Acetoacetate + NADH + H+ (R01361, EC 1.1.1.30). Catalysed by 3-hydroxybutyrate dehydrogenase: BACI_c39970.
L-Serine <=> Pyruvate. L-Serine <=> Pyruvate + Ammonia (R00220, EC 4.3.1.17, 4.3.1.19). Catalysed by L-serine dehydratase: sdhA1 (BACI_c41080), sdhB1 (BACI_c41090); threonine dehydratase: ilvA, tdcB.
3-Aminopropanal <=> beta-Alanine. 3-Aminopropanal + NAD+ + H2O <=> beta-Alanine + NADH + H+ (R00904, EC 1.2.1.3). Catalysed by aldehyde dehydrogenase (NAD+): BACI_c13180, aldA, dhaS.
8-Amino-7-(carboxyamino)nonanoate <=> Dethiobiotin. 8-Amino-7-(carboxyamino)nonanoate + ATP <=> Dethiobiotin + ADP + Orthophosphate (R12934, EC 6.3.3.3). Catalysed by dethiobiotin synthetase: bioD.
Decaprenol phosphate + UDP-N-acetyl-D-glucosamine <=> GlcNAc-pyrophosphoryldecaprenol. UDP-N-acetyl-D-glucosamine + Decaprenol phosphate <=> UMP + GlcNAc-pyrophosphoryldecaprenol (R12075, EC 2.7.8.35). Catalysed by UDP-GlcNAc:undecaprenyl-phosphate/decaprenyl-phosphate GlcNAc-1-phosphate transferase: BACI_c51870.
1D-myo-Inositol 3-phosphate <=> myo-Inositol. 1D-myo-Inositol 3-phosphate + H2O <=> myo-Inositol + Orthophosphate (R01187, EC 3.1.3.25). Catalysed by myo-inositol-1(or 4)-monophosphatase: BACI_c39150.
UDP-alpha-D-galactose <=> UDP-glucose. UDP-glucose <=> UDP-alpha-D-galactose (R00291, EC 5.1.3.2). Catalysed by UDP-glucose 4-epimerase: galE2 (BACI_c52570), galE3 (BACI_c54430).
1-Acyl-sn-glycerol 3-phosphate <=> Phosphatidate. Phosphatidate + CoA <=> 1-Acyl-sn-glycerol 3-phosphate + Acyl-CoA (R02241, EC 2.3.1.51). Catalysed by 1-acyl-sn-glycerol-3-phosphate acyltransferase: BACI_c02480, plsC (BACI_c21970).
[Lipoyl-carrier protein E2]-N6-octanoyl-L-lysine <=> Enzyme N6-(dihydrolipoyl)lysine. [Lipoyl-carrier protein E2]-N6-octanoyl-L-lysine + [Fe-S] cluster scaffold protein carrying a [4Fe-4S]2+ cluster + 2 S-Adenosyl-L-methionine + 2 Reduced [2Fe-2S] ferredoxin + 8 H+ <=> Enzyme N6-(dihydrolipoyl)lysine + [Fe-S] cluster scaffold protein + 2 Hydrogen sulfide + 4 Fe2+ + 2 L-Methionine + 2 5'-Deoxyadenosine + 2 Oxidized [2Fe-2S] ferredoxin (R12423, EC 2.8.1.8). Catalysed by lipoyl synthase: lipA2.
2,5-Dioxopentanoate <=> 2-Oxoglutarate. 2,5-Dioxopentanoate + NADP+ + H2O <=> 2-Oxoglutarate + NADPH + H+ (R00264, EC 1.2.1.3). Catalysed by aldehyde dehydrogenase (NAD+): BACI_c13180, aldA, dhaS.
1,6-Anhydro-N-acetyl-beta-muramate <=> N-Acetylmuramic acid 6-phosphate. ATP + 1,6-Anhydro-N-acetyl-beta-muramate + H2O <=> ADP + N-Acetylmuramic acid 6-phosphate (R12755, EC 2.7.1.170). Catalysed by anhydro-N-acetylmuramic acid kinase: BACI_c24070.
dTDP-4-amino-4,6-dideoxy-D-glucose <=> dTDP-4-acetamido-4,6-dideoxy-D-glucose. Acetyl-CoA + dTDP-4-amino-4,6-dideoxy-D-glucose <=> CoA + dTDP-4-acetamido-4,6-dideoxy-D-glucose (R10174, EC 2.3.1.209). Catalysed by dTDP-4-amino-4,6-dideoxy-D-glucose acyltransferase: BACI_c34680.
Chorismate <=> Prephenate (R01715, EC 5.4.99.5). Catalysed by 3-deoxy-7-phosphoheptulonate synthase / chorismate mutase: aroA2.
Prephenate <=> Phenylpyruvate. Prephenate <=> Phenylpyruvate + H2O + CO2 (R01373, EC 4.2.1.51). Catalysed by prephenate dehydratase: pheA (BACI_c44210).
Phenylpyruvate <=> L-Phenylalanine. L-Phenylalanine + 2-Oxoglutarate <=> Phenylpyruvate + L-Glutamate (R00694, EC 2.6.1.1, 2.6.1.9). Catalysed by aspartate aminotransferase: aspB1; histidinol-phosphate aminotransferase: hisC1, hisC2.
Prephenate <=> 3-(4-Hydroxyphenyl)pyruvate. Prephenate + NAD+ <=> 3-(4-Hydroxyphenyl)pyruvate + CO2 + NADH + H+ (R01728, EC 1.3.1.12). Catalysed by prephenate dehydrogenase: tyrA (BACI_c29090).
alpha-D-Glucose 6-phosphate <=> D-Glucose 1-phosphate. D-Glucose 1-phosphate <=> alpha-D-Glucose 6-phosphate (R00959, EC 5.4.2.2). Catalysed by phosphoglucomutase: BACI_c49270.
Fe-coproporphyrin III <=> Heme. Fe-coproporphyrin III + 2 S-Adenosyl-L-methionine <=> Heme + 2 CO2 + 2 5'-Deoxyadenosine + 2 L-Methionine (R12002, EC 1.3.98.6). Catalysed by AdoMet-dependent heme synthase: BACI_c18620.
L-Ornithine <=> D-Ornithine (R00672, EC 5.1.1.10). Catalysed by amino-acid racemase: racD, BACI_c47520.
L-Arogenate <=> L-Phenylalanine. L-Arogenate <=> L-Phenylalanine + H2O + CO2 (R00691, EC 4.2.1.51). Catalysed by prephenate dehydratase: pheA.
L-Glutamate 5-semialdehyde <=> L-Glutamate. L-Glutamate 5-semialdehyde + NADP+ + H2O <=> L-Glutamate + NADPH + H+ (R13148, EC 1.2.1.88). Catalysed by 1-pyrroline-5-carboxylate dehydrogenase: rocA (BACI_c03530).
Nitrate <=> Nitrite. Nitrate + Hydroquinone <=> Nitrite + Quinone + H2O (R09497, EC 1.7.5.1). Catalysed by nitrate reductase / nitrite oxidoreductase, alpha subunit: narG; nitrate reductase / nitrite oxidoreductase, beta subunit: narH; nitrate reductase gamma subunit: narI.
Hexadecanoic acid <=> Palmitoyl-CoA. ATP + Hexadecanoic acid + CoA <=> AMP + Palmitoyl-CoA + Diphosphate (R01280, EC 6.2.1.3). Catalysed by long-chain-fatty-acid---CoA ligase: fadD2 (BACI_c11280), lcfA (BACI_c45180).
Ubiquinone + NADH + H+ => Ubiquinol + NAD+. Ubiquinone + NADH + H+ + 4 H+ <=> Ubiquinol + NAD+ + 4 H+ (R11945, EC 7.1.1.2). Catalysed by NADH-quinone oxidoreductase subunit A: nuoA (BACI_c52940); NADH-quinone oxidoreductase subunit B: nuoB (BACI_c52930); NADH-quinone oxidoreductase subunit C: nuoC (BACI_c52920); NADH-quinone oxidoreductase subunit D: nuoD (BACI_c52910); NADH-quinone oxidoreductase subunit H: nuoH (BACI_c52900); NADH-quinone oxidoreductase subunit I: nuoI (BACI_c52890); NADH-quinone oxidoreductase subunit J: nuoJ (BACI_c52880); NADH-quinone oxidoreductase subunit K: nuoK (BACI_c52870); NADH-quinone oxidoreductase subunit L: nuoL (BACI_c52860); NADH-quinone oxidoreductase subunit M: nuoM (BACI_c52850); NADH-quinone oxidoreductase subunit N: nuoN (BACI_c52840).
D-Ribose 5-phosphate <=> 5-Phospho-alpha-D-ribose 1-diphosphate. ATP + D-Ribose 5-phosphate <=> AMP + 5-Phospho-alpha-D-ribose 1-diphosphate (R01049, EC 2.7.6.1). Catalysed by ribose-phosphate pyrophosphokinase: prs (BACI_c00570).
D-Ribose 5-phosphate + D-Glyceraldehyde 3-phosphate + L-Glutamine <=> Pyridoxal phosphate. D-Ribose 5-phosphate + D-Glyceraldehyde 3-phosphate + L-Glutamine <=> Pyridoxal phosphate + L-Glutamate + 3 H2O + Orthophosphate (R10089, EC 4.3.3.6). Catalysed by pyridoxal 5'-phosphate synthase pdxS subunit: pdx1 (BACI_c00150); pyridoxal 5'-phosphate synthase pdxT subunit: guaA1 (BACI_c00160).
2-Oxoadipate <=> Glutaryl-CoA. 2-Oxoadipate + CoA + NAD+ <=> Glutaryl-CoA + CO2 + NADH + H+ (R01933, EC 1.2.1.-). Catalysed by dihydrolipoyl dehydrogenase: BACI_c27350, pdhD, bfmbC; 2-oxoglutarate dehydrogenase E2 component (dihydrolipoamide succinyltransferase): odhB.
Malonyl-[acyl-carrier protein] + Hexadecanoyl-[acp] <=> 3-Oxostearoyl-[acp]. Hexadecanoyl-[acp] + Malonyl-[acyl-carrier protein] <=> 3-Oxostearoyl-[acp] + Acyl-carrier protein + CO2 (R07762, EC 2.3.1.179). Catalysed by 3-oxoacyl-[acyl-carrier-protein] synthase II: fabF.
3-Oxostearoyl-[acp] <=> (3R)-3-Hydroxyoctadecanoyl-[acyl-carrier protein]. 3-Oxostearoyl-[acp] + NADPH + H+ <=> (3R)-3-Hydroxyoctadecanoyl-[acyl-carrier protein] + NADP+ (R07763, EC 1.1.1.100). Catalysed by 3-oxoacyl-[acyl-carrier protein] reductase: BACI_c18320, ydfG2, BACI_c32820, BACI_c34990, BACI_c37360, fabG4, fabG5.
(3R)-3-Hydroxyoctadecanoyl-[acyl-carrier protein] <=> (2E)-Octadecenoyl-[acp]. (3R)-3-Hydroxyoctadecanoyl-[acyl-carrier protein] <=> (2E)-Octadecenoyl-[acp] + H2O (R07764, EC 2.3.1.-, 4.2.1.-). Catalysed by 3-hydroxyacyl-[acyl-carrier-protein] dehydratase: fabZ1, fabZ2.
(2E)-Octadecenoyl-[acp] <=> Octadecanoyl-[acyl-carrier protein]. (2E)-Octadecenoyl-[acp] + NADH + H+ <=> Octadecanoyl-[acyl-carrier protein] + NAD+ (R07765, EC 1.3.1.9). Catalysed by enoyl-[acyl-carrier protein] reductase I: fabI.
Octanoic acid <=> [Lipoyl-carrier protein E2]-N6-octanoyl-L-lysine. ATP + Octanoic acid + Lipoyl-carrier protein E2 <=> [Lipoyl-carrier protein E2]-N6-octanoyl-L-lysine + AMP + Diphosphate (R12429, EC 6.3.1.20). Catalysed by lipoate---protein ligase: lplA1 (BACI_c11260).
Retinol <=> Retinal. Retinol + NAD+ <=> Retinal + NADH + H+ (R02124, EC 1.1.1.1). Catalysed by alcohol dehydrogenase: gbsB (BACI_c21790), BACI_c25630; S-(hydroxymethyl)glutathione dehydrogenase / alcohol dehydrogenase: adhB2 (BACI_c30760); alcohol dehydrogenase, propanol-preferring: BACI_c22310.
CoA <=> Acyl-carrier protein. CoA + Apo-[acyl-carrier protein] <=> Adenosine 3',5'-bisphosphate + Acyl-carrier protein (R01625, EC 2.7.8.7, 2.7.8.-). Catalysed by holo-[acyl-carrier protein] synthase: acpS (BACI_c02800); 4'-phosphopantetheinyl transferase: sfp (BACI_c23200).
Butanoyl-CoA <=> Acetoacetyl-CoA. Butanoyl-CoA + Acetoacetate <=> Butanoic acid + Acetoacetyl-CoA (R01365, EC 2.8.3.9). Catalysed by acetate CoA/acetoacetate CoA-transferase alpha subunit: atoD (BACI_c22560); acetate CoA/acetoacetate CoA-transferase beta subunit: atoA (BACI_c22570).
Acetoacetyl-CoA <=> Acetoacetate. Acetoacetyl-CoA + Acetate <=> Acetoacetate + Acetyl-CoA (R01359, EC 2.8.3.8). Catalysed by acetate CoA/acetoacetate CoA-transferase alpha subunit: atoD; acetate CoA/acetoacetate CoA-transferase beta subunit: atoA.
Acetoacetyl-CoA <=> (S)-3-Hydroxybutanoyl-CoA. (S)-3-Hydroxybutanoyl-CoA + NADP+ <=> Acetoacetyl-CoA + NADPH + H+ (R01976, EC 1.1.1.157). Catalysed by 3-hydroxybutyryl-CoA dehydrogenase: hbd.
(R)-3-Hydroxybutanoyl-CoA <=> Poly-beta-hydroxybutyrate. n (R)-3-Hydroxybutanoyl-CoA <=> Poly-beta-hydroxybutyrate + n CoA (R04254, EC 2.3.1.304). Catalysed by poly[(R)-3-hydroxyalkanoate] polymerase subunit PhaC: phaC (BACI_c13510).
3-Oxopropanoate <=> beta-Alanine. beta-Alanine + 2-Oxoglutarate <=> 3-Oxopropanoate + L-Glutamate (R00908, EC 2.6.1.19). Catalysed by 4-aminobutyrate aminotransferase / (S)-3-amino-2-methylpropionate transaminase / 5-aminovalerate transaminase: gabT.
Propanoyl-CoA <=> Propanoyl phosphate. Propanoyl-CoA + Orthophosphate <=> Propanoyl phosphate + CoA (R00921, EC 2.3.1.8). Catalysed by phosphate acetyltransferase: pta.
Propanoyl-CoA <=> 2-Methylacetoacetyl-CoA. Propanoyl-CoA + Acetyl-CoA <=> CoA + 2-Methylacetoacetyl-CoA (R00927, EC 2.3.1.16). Catalysed by acetyl-CoA acyltransferase: acaB.
Propanoyl-CoA <=> Enzyme N6-(S-propyldihydrolipoyl)lysine. Propanoyl-CoA + Enzyme N6-(dihydrolipoyl)lysine <=> CoA + Enzyme N6-(S-propyldihydrolipoyl)lysine (R10998, EC 2.3.1.168). Catalysed by 2-oxoisovalerate dehydrogenase E2 component (dihydrolipoyl transacylase): BACI_c41260.
Fumarate <=> L-Aspartate. L-Aspartate <=> Fumarate + Ammonia (R00490, EC 4.3.1.1). Catalysed by aspartate ammonia-lyase: aspA (BACI_c06180), ansB1 (BACI_c17940), ansB2 (BACI_c30780).
L-Glutamate <=> L-Glutamine. L-Glutamine + H2O <=> L-Glutamate + Ammonia (R00256, EC 3.5.1.2, 6.3.5.5). Catalysed by glutaminase: glsA (BACI_c04930), BACI_c30940; carbamoyl-phosphate synthase large subunit: carB; carbamoyl-phosphate synthase small subunit: carA; phosphoribosylformylglycinamidine synthase subunit PurQ / glutaminase: purQ.
2-Oxoglutaramate <=> 2-Oxoglutarate. 2-Oxoglutaramate + H2O <=> 2-Oxoglutarate + Ammonia (R00269, EC 3.5.1.3). Catalysed by omega-amidase: BACI_c40020.
L-Glutamate <=> D-Glutamate (R00260, EC 5.1.1.3). Catalysed by glutamate racemase: murI (BACI_c44770).
2-Oxoglutarate <=> L-Glutamate. 2 L-Glutamate + NADP+ <=> L-Glutamine + 2-Oxoglutarate + NADPH + H+ (R00114, EC 1.4.1.13). Catalysed by glutamate synthase (NADPH) large chain: gltB.
L-Glutamate <=> (S)-1-Pyrroline-5-carboxylate. (S)-1-Pyrroline-5-carboxylate + NAD+ + 2 H2O <=> L-Glutamate + NADH + H+ (R00707, EC 1.2.1.88). Catalysed by 1-pyrroline-5-carboxylate dehydrogenase: rocA.
2-Oxoglutarate <=> L-Glutamate. L-Glutamate + NAD+ + H2O <=> 2-Oxoglutarate + Ammonia + NADH + H+ (R00243, EC 1.4.1.2). Catalysed by glutamate dehydrogenase: gdhA (BACI_c15350).
Glyoxylate <=> Glycolate. Glycolate + NADP+ <=> Glyoxylate + NADPH + H+ (R00465, EC 1.1.1.79). Catalysed by glyoxylate/hydroxypyruvate/2-ketogluconate reductase: BACI_c49100.
(4R)-4-Hydroxy-2-oxoglutarate <=> L-erythro-4-Hydroxyglutamate. L-erythro-4-Hydroxyglutamate + 2-Oxoglutarate <=> (4R)-4-Hydroxy-2-oxoglutarate + L-Glutamate (R05052, EC 2.6.1.1). Catalysed by aspartate aminotransferase: aspB1.
L-erythro-4-Hydroxyglutamate <=> L-1-Pyrroline-3-hydroxy-5-carboxylate. L-1-Pyrroline-3-hydroxy-5-carboxylate + NAD+ + 2 H2O <=> L-erythro-4-Hydroxyglutamate + NADH + H+ (R04444, EC 1.2.1.88). Catalysed by 1-pyrroline-5-carboxylate dehydrogenase: rocA.
L-erythro-4-Hydroxyglutamate <=> L-1-Pyrroline-3-hydroxy-5-carboxylate. L-1-Pyrroline-3-hydroxy-5-carboxylate + NADP+ + 2 H2O <=> L-erythro-4-Hydroxyglutamate + NADPH + H+ (R04445, EC 1.2.1.88). Catalysed by 1-pyrroline-5-carboxylate dehydrogenase: rocA.
L-erythro-4-Hydroxyglutamate <=> L-4-Hydroxyglutamate semialdehyde. L-erythro-4-Hydroxyglutamate + NADH + H+ <=> L-4-Hydroxyglutamate semialdehyde + NAD+ + H2O (R05051, EC 1.2.1.88). Catalysed by 1-pyrroline-5-carboxylate dehydrogenase: rocA.
(4R)-4-Hydroxy-2-oxoglutarate <=> L-erythro-4-Hydroxyglutamate. D-Aspartate + (4R)-4-Hydroxy-2-oxoglutarate <=> Oxaloacetate + L-erythro-4-Hydroxyglutamate (R05053, EC 2.6.1.21). Catalysed by D-alanine transaminase: daaA (BACI_c22110), dat (BACI_c52240).

Name of this pathway: Metabolic pathways - Bacillus cereus biovar anthracis CI
KEGG pathway bal01100
